Organism: Homo sapiens
Category: Metabolic

Description:
A triglyceride (TG, triacylglycerol, TAG, or triacylglyceride) is an ester derived from glycerol and three fatty acids. Triglycerides are the main constituents of body fat in humans and other animals, as well as vegetable fat. They are also present in the blood to enable the bidirectional transference of adipose fat and blood glucose from the liver, and are a major component of human skin oils. (Wikipedia) De novo biosynthesis of triglycerides is also known as the phosphatidic acid pathway, and it is mainly associated with the liver and adipose tissue. All membrane-localized enzymes are coloured dark green in the image. First, dihydroxyacetone phosphate (or glycerone phosphate) from glycolysis is used by the cytosolic enzyme glycerol-3-phosphate dehydrogenase [NAD(+)] to synthesize sn-glycerol 3-phosphate. Second, the mitochondrial outer membrane enzyme glycerol-3-phosphate acyltransferase esterifies an acyl-group to the sn-1 position of sn-glycerol 3-phosphate to form 1-acyl-sn-glycerol 3-phosphate (lysophosphatidic acid or LPA). The next three steps are localized to the endoplasmic reticulum membrane. The enzyme 1-acyl-sn-glycerol-3-phosphate acyltransferase converts LPA into phosphatidic acid (1,2-diacyl-sn-glycerol 3-phosphate) by esterifying an acyl-group to the sn-2 position of the glycerol backbone. Next, magnesium-dependent phosphatidate phosphatase catalyzes the conversion of phosphatidic acid into diacylglycerol. Last, the enzyme diacylglycerol O-acyltransferase synthesizes triacylglycerol from diacylglycerol and a fatty acyl-CoA.

Steps:
1. NADH + Dihydroxyacetone phosphate + Hydrogen Ion => NAD + Glycerol 3-phosphate; catalysed by Glycerol-3-phosphate dehydrogenase [NAD(+)], cytoplasmic (GPD1)
2. Glycerol 3-phosphate + Erucoyl-CoA => Coenzyme A + LPA(22:1(13Z)/0:0); catalysed by Glycerol-3-phosphate acyltransferase 1, mitochondrial (GPAM)
3. LPA(22:1(13Z)/0:0) + Docosahexaenoyl-CoA => Coenzyme A + PA(22:1(13Z)/22:6(4Z,7Z,10Z,13Z,16Z,19Z)); catalysed by 1-acyl-sn-glycerol-3-phosphate acyltransferase alpha (AGPAT1)
4. Water + PA(22:1(13Z)/22:6(4Z,7Z,10Z,13Z,16Z,19Z)) => DG(22:1(13Z)/22:6(4Z,7Z,10Z,13Z,16Z,19Z)/0:0) + Phosphate; catalysed by Phosphatidate phosphatase LPIN1 (LPIN1)
5. DG(22:1(13Z)/22:6(4Z,7Z,10Z,13Z,16Z,19Z)/0:0) + Arachidonyl-CoA => Coenzyme A + TG(22:1(13Z)/22:6(4Z,7Z,10Z,13Z,16Z,19Z)/20:4(5Z,8Z,11Z,14Z)); catalysed by Diacylglycerol O-acyltransferase 1 (DGAT1)

Linked pathways:
Glycolysis via Dihydroxyacetone phosphate

Proteins:
Glycerol-3-phosphate acyltransferase 1, mitochondrial (GPAM, Q9HCL2); Glycerol-3-phosphate dehydrogenase [NAD(+)], cytoplasmic (GPD1, P21695); 1-acyl-sn-glycerol-3-phosphate acyltransferase alpha (AGPAT1, Q99943); Diacylglycerol O-acyltransferase 1 (DGAT1, O75907); Phosphatidate phosphatase LPIN1 (LPIN1, Q14693)

Metabolites:
Arachidonyl-CoA; Coenzyme A; DG(22:1(13Z)/22:6(4Z,7Z,10Z,13Z,16Z,19Z)/0:0); Dihydroxyacetone phosphate; Docosahexaenoyl-CoA; Erucoyl-CoA; Glycerol 3-phosphate; Hydrogen Ion; LPA(22:1(13Z)/0:0); NAD; NADH; PA(22:1(13Z)/22:6(4Z,7Z,10Z,13Z,16Z,19Z)); Phosphate; TG(22:1(13Z)/22:6(4Z,7Z,10Z,13Z,16Z,19Z)/20:4(5Z,8Z,11Z,14Z)); Water

References:
PMID 18238778, PMID 21873652, PMID 16214399, PMID 8944226, PMID 24549054, PMID 7772607, PMID 14702039, PMID 17974005

Pathway: De Novo Triacylglycerol Biosynthesis TG(22:1(13Z)/22:6(4Z,7Z,10Z,13Z,16Z,19Z)/20:4(5Z,8Z,11Z,14Z)) (SMP0023767, PW024642)